One subsystem of GCA_000024945.1 (dienerlab/2026_strain_course), a genome-scale metabolic model of an organism or community that the file does not name: 9 reactions and 1 gene.

- NADP + (R)-3-Hydroxyacyl-CoA <=> H+ + NADPH + 3-Oxoacyl-CoA in the cytosol. (3R)-3-Hydroxyacyl-CoA:NADP+ oxidoreductase (EC 1.1.1.36), encoded by CP001820_1_236. KEGG R01779; MetaNetX MNXR107165.
- NAD + M_3_Hydroxybutyryl_CoA <=> 2 H+ + NADH + Acetoacetyl-CoA in the cytosol. 3_Hydroxybutyryl_CoA_reductase (EC 1.1.1.36), encoded by CP001820_1_236.
- H+ + NADPH + Acetoacetyl-CoA => NADP + (R)-3-Hydroxybutanoyl-CoA in the cytosol. (R)-3-Hydroxybutanoyl-CoA:NADP+ oxidoreductase (EC 1.1.1.36), encoded by CP001820_1_236. KEGG R01977; MetaNetX MNXR107256.
- 2 H+ + NADPH + Acetoacetyl-CoA => NADP + 3-Hydroxybutanoyl-CoA in the cytosol. (S)-3-Hydroxybutanoyl-CoA:NADP+ oxidoreductase (EC 1.1.1.36), encoded by CP001820_1_236. KEGG R05576; MetaNetX MNXR109694.
- H+ + NADPH + 3-Oxodecanoyl-CoA <=> NADP + (R)-Hydroxydecanoyl-CoA in the cytosol. (3R)-3-Hydroxyacyl-CoA:NADP+ oxidoreductase (EC 1.1.1.36), encoded by CP001820_1_236.
- H+ + NADPH + 3-Oxododecanoyl-CoA <=> NADP + (R)-3-Hydroxydodecanoyl-CoA in the cytosol. (R)-Hydroxyacyl-CoA:NADP oxidoreductase (EC 1.1.1.36), encoded by CP001820_1_236.
- H+ + NADPH + 3-Oxotetradecanoyl-CoA <=> NADP + (R)-3-hydroxytetradecanoyl-coa in the cytosol. (3R)-3-Hydroxyacyl-CoA:NADP+ oxidoreductase (EC 1.1.1.36), encoded by CP001820_1_236.
- H+ + NADPH + 3-Oxohexanoyl-CoA <=> NADP + (R)-Hydroxyhexanoyl-CoA in the cytosol. (3R)-3-Hydroxyacyl-CoA:NADP+ oxidoreductase (EC 1.1.1.36), encoded by CP001820_1_236.
- H+ + NADPH + 3-Oxooctanoyl-CoA <=> NADP + (R)-Hydroxyoctanoyl-CoA in the cytosol. (3R)-3-Hydroxyacyl-CoA:NADP+ oxidoreductase (EC 1.1.1.36), encoded by CP001820_1_236.

Subsystem: polyhydroxybutanoate biosynthesis